AGORA2 Neisseria sicca C2010005502: Sulfur metabolism
Organism: Neisseria sicca C2010005502
4 reactions and 6 genes.
Reactions are grouped by the subsystem they have in other AGORA2 strains.

- ATP + GTP + H2O + sulfate -> 5-adenylyl sulfate(2-) + GDP + phosphate + Diphosphate in the cytoplasm. Sulfate adenyltransferase (EC 2.7.7.4), encoded by DBZ16_RS11325 and DBZ16_RS04250.
- 3 H2O + Hydrogen sulfide + 3 NADP+ <-> 5 H+ + 3 NADPH + Sulfite in the cytoplasm. sulfite reductase (NADPH2) (EC 1.8.2.2), encoded by DBZ16_RS01305 and DBZ16_RS14100.
- H2O + Phosphoadenosine phosphosulfate + Reduced thioredoxin -> AMP + 2 H+ + phosphate + Sulfite + Oxidized thioredoxin in the cytoplasm. AMP,sulfite:thioredoxin-disulfide oxidoreductase(adenosine-5-phosphosulfate-forming) (EC 1.8.4.10), encoded by DBZ16_RS01130 and DBZ16_RS01130.
- H+ + NADPH + Oxidized thioredoxin <-> NADP+ + Reduced thioredoxin in the cytoplasm. Thioredoxin reductase (EC 1.8.1.9), encoded by DBZ16_RS03000.